folate transformations II in an organism or community that the file does not name
Subsystem of filtered-Reactions.tbl (DriesClose/Validation-PaRMMoSaHN), a genome-scale metabolic model of an organism or community that the file does not name. It holds 13 reactions and 5 genes.

1. 5,10-methylenetetrahydrofolate:NADP+ oxidoreductase, EC 1.5.1.5
   NADP + 5-10-Methylenetetrahydrofolate <=> NADPH + 5-10-Methenyltetrahydrofolate  (cytosol)
   Genes: EABAIN_04590

2. 5,10-Methenyltetrahydrofolate 5-hydrolase(decyclizing), EC 3.5.4.9
   H2O + 5-10-Methenyltetrahydrofolate <=> H+ + 10-Formyltetrahydrofolate  (cytosol)
   Genes: EABAIN_04590

3. 5,10-Methylenetetrahydrofolate:dUMP C-methyltransferase, EC 2.1.1.45
   5-10-Methylenetetrahydrofolate + dUMP => Dihydrofolate + dTMP  (cytosol)
   Genes: EABAIN_07955

4. TMDSf, EC 2.1.1.45
   5-10-Methylenetetrahydrofolate + dUMP + FMNH2 <=> H+ + FMN + Tetrahydrofolate + dTMP  (cytosol)
   Genes: EABAIN_07955

5. 5,6,7,8-Tetrahydrofolate:NAD+ oxidoreductase, EC 1.5.1.3, 1.5.1.4
   NAD + Tetrahydrofolate <=> H+ + NADH + Dihydrofolate  (cytosol)
   Genes: EABAIN_06130

6. 5,6,7,8-Tetrahydrofolate:NADP+ oxidoreductase, EC 1.5.1.3, 1.5.1.4
   NADP + Tetrahydrofolate <=> H+ + NADPH + Dihydrofolate  (cytosol)
   Genes: EABAIN_06130

7. Dihydrofolate:NAD+ oxidoreductase, EC 1.5.1.3, 1.5.1.4
   NAD + Dihydrofolate <=> H+ + NADH + Folate  (cytosol)
   Genes: EABAIN_06130

8. Dihydrofolate:NADP+ oxidoreductase, EC 1.5.1.3, 1.5.1.4
   H+ + NADPH + Folate => NADP + Dihydrofolate  (cytosol)
   Genes: EABAIN_06130

9. 5,6,7,8-tetrahydrofolate:NADP+ oxidoreductase, EC 1.5.1.3, 1.5.1.4
   2 H+ + 2 NADPH + Folate => 2 NADP + Tetrahydrofolate  (cytosol)
   Genes: EABAIN_06130

10. Formate:tetrahydrofolate ligase (ADP-forming), EC 6.3.4.3
   ATP + Formate + Tetrahydrofolate => Phosphate + ADP + 10-Formyltetrahydrofolate  (cytosol)
   Genes: EABAIN_05345

11. 5,10-Methylenetetrahydrofolate:glycine hydroxymethyltransferase, EC 2.1.2.1
   H2O + Glycine + 5-10-Methylenetetrahydrofolate <=> L-Serine + Tetrahydrofolate  (cytosol)
   Genes: EABAIN_03080

12. 5,10-methylenetetrahydromethanopterin:glycine hydroxymethyltransferase, EC 2.1.2.1
   L-Serine + H4MPT => H2O + Glycine + 5,10-Methylenetetrahydromethanopterin  (cytosol)
   Genes: EABAIN_03080

13. 5,6,7,8-Tetrahydrofolate:NAD+ oxidoreductase, EC 1.5.1.3, 1.5.1.4
   2 H+ + 2 NADH + Folate => 2 NAD + Tetrahydrofolate  (cytosol)
   Genes: EABAIN_06130

Genes: EABAIN_06130, EABAIN_05345, EABAIN_03080, EABAIN_04590, EABAIN_07955